output_orthofinder_from_ec042 (PaulineGHG/aucomana): partial TCA cycle (obligate autotrophs)
Organism: an organism or community that the file does not name
8 reactions and 12 genes.

reaction | equation | compartment | EC | gene rule | PMID
FUMHYDR-RXN: fumarate hydratase class I, anaerobic | (S)-malate <=> H2O + fumarate | cytosol | - | (EcHS_A1686) or (EcHS_A1687) or (EcHS_A4363) | -
RXN-14971: fumarate reductase | an electron-transfer quinone + succinate <=> an electron-transfer quinol + fumarate | cytosol | - | (EcHS_A4397) or (EcHS_A4398) | -
MALATE-DEHYDROGENASE-ACCEPTOR-RXN: malate:quinone oxidoreductase | an electron-transfer quinone + (S)-malate <=> an electron-transfer quinol + oxaloacetate | cytosol | - | EcHS_A2349 | -
CITSYN-RXN: citrate synthase | acetyl-CoA + H2O + oxaloacetate => citrate + CoA + H+ | cytosol | - | EcHS_A0768 | -
ACONITATEDEHYDR-RXN: aconitate hydratase 1 (citrate hydro-lyase 1) | citrate <=> cis-aconitate + H2O | cytosol | - | (EcHS_A0825) or (EcHS_A1387) or (EcHS_A0122) | -
ACONITATEHYDR-RXN: cis-aconitate hydratase | cis-aconitate + H2O <=> D-threo-isocitrate | cytosol | - | (EcHS_A0825) or (EcHS_A1387) or (EcHS_A0122) | -
ISOCITDEH-RXN: isocitrate dehydrogenase [NADP] | D-threo-isocitrate + NADP+ <=> 2-oxoglutarate + CO2 + NADPH | cytosol | - | EcHS_A1256 | -
PEPCARBOX-RXN: phosphoenolpyruvate carboxylase | phosphoenolpyruvate + hydrogencarbonate => phosphate + oxaloacetate | cytosol | - | EcHS_A4190 | -